Valine, leucine and isoleucine degradation in Staphylococcus epidermidis ATCC 12228
Subsystem of KBase model GCF_000007645.1, a genome-scale metabolic model of Staphylococcus epidermidis ATCC 12228. It holds 14 reactions and 8 genes.
The model file names no subsystems; reactions are grouped by the subsystem or pathway that their identifiers have in BiGG, VMH, KEGG or MetaCyc, so a group may be only a fragment of its pathway.

1. (2S,3S)-3-hydroxy-2-methylbutanoyl-CoA:NAD+ oxidoreductase, EC 1.1.1.178, 1.1.1.35
   NAD + 2-methyl-3-hydroxy-butyryl-CoA <-> NADH + H+ + 2-Methylacetoacetyl-CoA  (cytosol)
   Genes: SE1927 and SE0220
   KEGG R04203

2. acetyl-CoA:propanoyl-CoA 2-C-acetyltransferase, EC 2.3.1.16, 2.3.1.9
   Acetyl-CoA + Propionyl-CoA <-> CoA + 2-Methylacetoacetyl-CoA  (cytosol)
   Genes: SE0346 and SE2384
   KEGG R00927

3. 2-methylpropanoyl-CoA:enzyme N6-(dihydrolipoyl)lysine S-(2-methylpropanoyl)transferase, EC 2.3.1.168
   Dihydrolipoamide + Isobutyryl-CoA <-> CoA + S-(2-Methylpropionyl)-dihydrolipoamide  (cytosol)
   Genes: SE1196
   KEGG R02662

4. rxn07431, EC 1.2.4.4
   Lipoamide + 2-Methyl-1-hydroxypropyl-TPP <-> TPP + S-(2-Methylpropionyl)-dihydrolipoamide  (cytosol)
   Genes: SE1198 and SE1197
   KEGG R07600

5. rxn07434, EC 1.2.4.4
   TPP + H+ + 3MOP -> CO2 + 2-Methyl-1-hydroxybutyl-TPP  (cytosol)
   Genes: SE1198 and SE1197
   KEGG R07603

6. rxn07435, EC 1.2.4.4
   Lipoamide + 2-Methyl-1-hydroxybutyl-TPP <-> TPP + S-(2-Methylbutanoyl)-dihydrolipoamide-E  (cytosol)
   Genes: SE1198 and SE1197
   KEGG R07604

7. rxn07433, EC 1.2.4.4
   Lipoamide + 3-Methyl-1-hydroxybutyl-TPP <-> TPP + S-(3-Methylbutanoyl)-dihydrolipoamide-E  (cytosol)
   Genes: SE1198 and SE1197
   KEGG R07602

8. rxn07430, EC 1.2.4.4
   TPP + H+ + 3-Methyl-2-oxobutanoate -> CO2 + 2-Methyl-1-hydroxypropyl-TPP  (cytosol)
   Genes: SE1198 and SE1197
   KEGG R07599

9. rxn07432, EC 1.2.4.4
   TPP + H+ + 4MOP -> CO2 + 3-Methyl-1-hydroxybutyl-TPP  (cytosol)
   Genes: SE1198 and SE1197
   KEGG R07601

10. 3-methylbutanoyl-CoA:enzyme N6-(dihydrolipoyl)lysine S-(3-methylbutanoyl)transferase, EC 2.3.1.168
   Dihydrolipoamide + Isovaleryl-CoA <-> CoA + S-(3-Methylbutanoyl)-dihydrolipoamide-E  (cytosol)
   Genes: SE1196
   KEGG R04097

11. (S)-2-methylbutanoyl-CoA:enzyme N6-(dihydrolipoyl)lysine S-(2-methylbutanoyl)transferase, EC 2.3.1.168
   Dihydrolipoamide + 2-Methylbutyryl-CoA <-> CoA + S-(2-Methylbutanoyl)-dihydrolipoamide-E  (cytosol)
   Genes: SE1196
   KEGG R03174

12. L-Isoleucine:2-oxoglutarate aminotransferase, EC 2.6.1.42
   2-Oxoglutarate + L-Isoleucine <-> L-Glutamate + 3MOP  (cytosol)
   Genes: SE0318
   KEGG R02199

13. L-Valine:2-oxoglutarate aminotransferase, EC 2.6.1.42, 2.6.1.6
   2-Oxoglutarate + L-Valine <-> L-Glutamate + 3-Methyl-2-oxobutanoate  (cytosol)
   Genes: SE0318
   KEGG R01214

14. L-Leucine:2-oxoglutarate aminotransferase, EC 2.6.1.42, 2.6.1.6, 2.6.1.67
   2-Oxoglutarate + L-Leucine <-> L-Glutamate + 4MOP  (cytosol)
   Genes: SE0318
   KEGG R01090

Genes: SE1198, SE1197, SE1927, SE0220, SE1196, SE0318, SE0346, SE2384